Purine and Pyrimidine Biosynthesis in an organism or community that the file does not name
Subsystem of lane122s000542_bin.1.s (franciscozorrilla/soil_auxo), a genome-scale metabolic model of an organism or community that the file does not name. It holds 15 reactions and 5 genes.
The model file names no subsystems; reactions are grouped by the subsystem or pathway that their identifiers have in BiGG, VMH, KEGG or MetaCyc, so a group may be only a fragment of its pathway.

1. Adenylosuccinate synthase, EC 6.3.4.4
   L-Aspartate + GTP + IMP → N6-(1,2-Dicarboxyethyl)-AMP + GDP + 2 H+ + Phosphate  (cytosol)

2. Adenylsuccinate lyase, EC 4.3.2.2
   N6-(1,2-Dicarboxyethyl)-AMP ⇌ AMP + Fumarate  (cytosol)
   Genes: NODE_1_length_931149_cov_187_710032_702

3. Adenylosuccinate lyase, EC 4.3.2.2
   (S)-2-[5-Amino-1-(5-phospho-D-ribosyl)imidazole-4-carboxamido]succinate ⇌ 5-Amino-1-(5-Phospho-D-ribosyl)imidazole-4-carboxamide + Fumarate  (cytosol)
   Genes: NODE_1_length_931149_cov_187_710032_702

4. Phosphoribosylaminoimidazolecarboxamide formyltransferase, EC 2.1.2.3
   10-Formyltetrahydrofolate + 5-Amino-1-(5-Phospho-D-ribosyl)imidazole-4-carboxamide ⇌ 5-Formamido-1-(5-phospho-D-ribosyl)imidazole-4-carboxamide + 5,6,7,8-Tetrahydrofolate  (cytosol)

5. IMP cyclohydrolase, EC 2.1.2.3, 3.5.4.10
   H2O + IMP ⇌ 5-Formamido-1-(5-phospho-D-ribosyl)imidazole-4-carboxamide  (cytosol)

6. CTP synthase (glutamine), EC 6.3.4.2
   ATP + L-Glutamine + H2O + UTP → ADP + CTP + L-Glutamate + 2 H+ + Phosphate  (cytosol)
   Genes: NODE_19_length_1781_cov_2_151408_1

7. Dihydroorotase, EC 3.5.2.3
   (S)-Dihydroorotate + H2O ⇌ N-Carbamoyl-L-aspartate + H+  (cytosol)
   Genes: NODE_5_length_236978_cov_173_385697_202

8. Glutamine phosphoribosyldiphosphate amidotransferase, EC 2.4.2.14
   L-Glutamine + H2O + 5-Phospho-alpha-D-ribose 1-diphosphate → L-Glutamate + Diphosphate + 5-Phospho-beta-D-ribosylamine  (cytosol)

9. Phosphoribosylglycinamide synthase, EC 6.3.4.13
   ATP + Glycine + 5-Phospho-beta-D-ribosylamine ⇌ ADP + N1-(5-Phospho-D-ribosyl)glycinamide + H+ + Phosphate  (cytosol)

10. GAR transformylase-T, EC 2.1.2.-
   ATP + Formate + N1-(5-Phospho-D-ribosyl)glycinamide → ADP + N2-Formyl-N1-(5-phospho-D-ribosyl)glycinamide + H+ + Phosphate  (cytosol)

11. IMP dehydrogenase, EC 1.1.1.205
   H2O + IMP + Nicotinamide adenine dinucleotide → H+ + Nicotinamide adenine dinucleotide - reduced + Xanthosine 5'-phosphate  (cytosol)

12. GMP synthase, EC 6.3.5.2
   ATP + Ammonium + Xanthosine 5'-phosphate → AMP + GMP + 2 H+ + Diphosphate  (cytosol)
   Genes: NODE_3_length_309738_cov_197_104995_200

13. GMP synthase, EC 6.3.5.2
   ATP + L-Glutamine + H2O + Xanthosine 5'-phosphate → AMP + L-Glutamate + GMP + 2 H+ + Diphosphate  (cytosol)
   Genes: NODE_3_length_309738_cov_197_104995_200

14. Phosphoribosylaminoimidazolesuccinocarboxamide synthase, EC 6.3.2.6
   5-amino-1-(5-phospho-D-ribosyl)imidazole-4-carboxylate + L-Aspartate + ATP → (S)-2-[5-Amino-1-(5-phospho-D-ribosyl)imidazole-4-carboxamido]succinate + ADP + H+ + Phosphate  (cytosol)
   Genes: NODE_1_length_931149_cov_187_710032_420

15. YUMP synthetase
   Alpha-D-Ribose 5-phosphate + Uracil ⇌ H2O + Pseudouridine 5 phosphate  (cytosol)

Genes: NODE_1_length_931149_cov_187_710032_702, NODE_19_length_1781_cov_2_151408_1, NODE_5_length_236978_cov_173_385697_202, NODE_3_length_309738_cov_197_104995_200, NODE_1_length_931149_cov_187_710032_420